Lactobacillus casei A2-362 (Tjmoutinho/Lactobacillus): Purine metabolism
Organism: Lacticaseibacillus casei
52 reactions and 39 genes.
The model file names no subsystems; reactions are grouped by the subsystem or pathway that their identifiers have in BiGG, VMH, KEGG or MetaCyc, so a group may be only a fragment of its pathway.

reaction | equation | compartment | EC | gene rule | PMID
ATP phosphohydrolase (protein-secreting) | H2O + ATP → ADP + Phosphate + H+ | cytosol | 3.6.1.15, 3.6.1.3, 3.6.1.5 | 1051653_._4_._peg_._1063 or 1051653_._4_._peg_._2077 | -
guanosine-3',5'-bis(diphosphate) 3'-diphosphohydrolase | H2O + Guanosine 3',5'-bis(diphosphate) → PPi + GDP | cytosol | 3.1.7.2 | 1051653_._4_._peg_._250 | -
ATP:AMP phosphotransferase | ATP + AMP + H+ ⇌ 2 ADP | cytosol | 2.7.4.3 | 1051653_._4_._peg_._498 | -
2'-Deoxyguanosine 5'-triphosphate:oxydized-thioredoxin 2'-oxidoreductase | GTP + trdrd → H2O + dGTP + trdox | cytosol | 1.17.4.2 | 1051653_._4_._peg_._2934 | -
ATP:dGDP phosphotransferase | ATP + dGDP ⇌ ADP + dGTP | cytosol | 2.7.4.6 | 1051653_._4_._peg_._154 | -
ATP:deoxyguanosine 5'-phosphotransferase | ATP + Deoxyguanosine ⇌ ADP + H+ + dGMP | cytosol | 2.7.1.113 | (1051653_._4_._peg_._1791 and 1051653_._4_._peg_._1791) or 1051653_._4_._peg_._1791 | -
ATP:(d)GMP phosphotransferase | ATP + H+ + dGMP ⇌ ADP + dGDP | cytosol | 2.7.4.12, 2.7.4.8 | 1051653_._4_._peg_._3063 or 1051653_._4_._peg_._3063 | -
5-phosphoribosylamine:diphosphate phospho-alpha-D-ribosyltransferase (glutamate-amidating) | H2O + L-Glutamine + PRPP → PPi + L-Glutamate + H+ + 5-Phosphoribosylamine | cytosol | 2.4.2.14 | 1051653_._4_._peg_._2203 or 1051653_._4_._peg_._2417 | -
5-Phospho-D-ribosylamine:glycine ligase (ADP-forming) | ATP + Glycine + 5-Phosphoribosylamine → ADP + Phosphate + H+ + GAR | cytosol | 6.3.4.13 | 1051653_._4_._peg_._2199 | -
10-Formyltetrahydrofolate:5'-phosphoribosylglycinamide formyltransferase | 10-Formyltetrahydrofolate + GAR ⇌ H+ + Tetrahydrofolate + N-Formyl-GAR | cytosol | 2.1.2.2 | 1051653_._4_._peg_._2201 or 1051653_._4_._peg_._2201 | -
10-Formyltetrahydrofolate:5'-phosphoribosyl-5-amino-4-imidazolecarboxamide formyltransferase | 10-Formyltetrahydrofolate + AICAR ⇌ Tetrahydrofolate + FAICAR | cytosol | 2.1.2.3 | 1051653_._4_._peg_._2200 and 1051653_._4_._peg_._2200 | -
IMP 1,2-hydrolase (decyclizing) | H2O + IMP ⇌ FAICAR | cytosol | 2.1.2.3, 3.5.4.10 | 1051653_._4_._peg_._2200 and 1051653_._4_._peg_._2200 | -
5'-Phosphoribosylformylglycinamide:L-glutamine amido-ligase (ADP-forming) | H2O + ATP + L-Glutamine + N-Formyl-GAR → ADP + Phosphate + L-Glutamate + H+ + 5'-Phosphoribosylformylglycinamidine | cytosol | 6.3.5.3 | 1051653_._4_._peg_._2204 and 1051653_._4_._peg_._2205 and 1051653_._4_._peg_._2206 | -
2-(Formamido)-N1-(5-phosphoribosyl)acetamidine cyclo-ligase (ADP-forming) | ATP + 5'-Phosphoribosylformylglycinamidine ⇌ ADP + Phosphate + H+ + AIR | cytosol | 6.3.3.1 | 1051653_._4_._peg_._2202 or 1051653_._4_._peg_._2202 | -
ATP:GDP phosphotransferase | ATP + GDP ⇌ ADP + GTP | cytosol | 2.7.4.6 | 1051653_._4_._peg_._154 | -
guanosine:phosphate alpha-D-ribosyltransferase | Phosphate + Guanosine ⇌ Guanine + Ribose 1-phosphate | cytosol | 2.4.2.1, 2.4.2.15 | 1051653_._4_._peg_._2172 | -
GMP:diphosphate 5-phospho-alpha-D-ribosyltransferase | PRPP + Guanine → PPi + H+ + GMP | cytosol | 2.4.2.22, 2.4.2.7, 2.4.2.8 | 1051653_._4_._peg_._1981 | -
inosine-5'-phosphate:NADP+ oxidoreductase (aminating) | NADPH + 2 H+ + GMP → NADP + NH3 + IMP | cytosol | 1.6.6.8, 1.7.1.7 | 1051653_._4_._peg_._3400 | -
IMP:L-aspartate ligase (GDP-forming) | GTP + L-Aspartate + IMP → Phosphate + GDP + 2 H+ + Adenylosuccinate | cytosol | 6.3.4.4 | 1051653_._4_._peg_._1723 | -
N6-(1,2-dicarboxyethyl)AMP AMP-lyase (fumarate-forming) | Adenylosuccinate ⇌ AMP + Fumarate | cytosol | 4.3.2.2 | 1051653_._4_._peg_._2570 or 1051653_._4_._peg_._2570 | -
1-(5'-Phosphoribosyl)-5-amino-4-(N-succinocarboxamide)-imidazole AMP-lyase | SAICAR ⇌ H+ + Fumarate + AICAR | cytosol | 4.3.2.2 | 1051653_._4_._peg_._2570 or 1051653_._4_._peg_._2570 | -
IMP:NAD+ oxidoreductase | H2O + NAD + IMP ⇌ NADH + H+ + XMP | cytosol | 1.1.1.205 | 1051653_._4_._peg_._2840 | -
ATP:GMP phosphotransferase | ATP + H+ + GMP ⇌ ADP + GDP | cytosol | 2.7.4.8 | 1051653_._4_._peg_._3063 or 1051653_._4_._peg_._3063 | -
Deoxyguanosine:orthophosphate ribosyltransferase | Phosphate + Deoxyguanosine ⇌ Guanine + deoxyribose-1-phosphate | cytosol | 2.4.2.1, 2.4.2.4 | 1051653_._4_._peg_._2172 | -
Guanine aminohydrolase | H2O + H+ + Guanine → NH3 + XAN | cytosol | 3.5.4.3 | 1051653_._4_._peg_._565 or 1051653_._4_._peg_._3260 | -
XMP:pyrophosphate phosphoribosyltransferase | PRPP + XAN → PPi + H+ + XMP | cytosol | 2.4.2.22, 2.4.2.8 | 1051653_._4_._peg_._1981 or 1051653_._4_._peg_._2567 | -
Xanthosine:orthophosphate ribosyltransferase | Phosphate + Xanthosine ⇌ XAN + Ribose 1-phosphate | cytosol | 2.4.2.-, 2.4.2.1 | 1051653_._4_._peg_._2172 | -
inosine:phosphate alpha-D-ribosyltransferase | Phosphate + Inosine ⇌ HYXN + Ribose 1-phosphate | cytosol | 2.4.2.1, 2.4.2.15 | 1051653_._4_._peg_._2172 | -
IMP:diphosphate phospho-D-ribosyltransferase | PRPP + HYXN → PPi + H+ + IMP | cytosol | 2.4.2.8 | 1051653_._4_._peg_._1981 | -
Deoxyinosine:orthophosphate ribosyltransferase | Phosphate + Deoxyinosine ⇌ HYXN + deoxyribose-1-phosphate | cytosol | 2.4.2.1, 2.4.2.4 | 1051653_._4_._peg_._2172 | -
Deoxyadenosine:orthophosphate ribosyltransferase | Phosphate + Deoxyadenosine ⇌ Adenine + deoxyribose-1-phosphate | cytosol | 2.4.2.1 | 1051653_._4_._peg_._2172 | -
AMP:diphosphate phospho-D-ribosyltransferase | PRPP + Adenine → PPi + AMP + H+ | cytosol | 2.4.2.7, 2.4.2.8 | 1051653_._4_._peg_._995 | -
Adenosine:phosphate alpha-D-ribosyltransferase | Phosphate + Adenosine ⇌ Adenine + Ribose 1-phosphate | cytosol | 2.4.2.1 | 1051653_._4_._peg_._2172 | -
urate-3-ribonucleoside:phosphate D-ribosyltransferase | Phosphate + Urate-3-ribonucleoside ⇌ Urate + Ribose 1-phosphate | cytosol | 2.4.2.16 | 1051653_._4_._peg_._3259 | -
1-(5-Phosphoribosyl)-5-amino-4-carboxyimidazole:L-aspartate ligase (ADP-forming) | ATP + L-Aspartate + 5'-Phosphoribosyl-4-carboxy-5-aminoimidazole → ADP + Phosphate + H+ + SAICAR | cytosol | 6.3.2.6 | 1051653_._4_._peg_._2207 or 1051653_._4_._peg_._2202 | -
ATP:IDP phosphotransferase | ATP + IDP ⇌ ADP + ITP | cytosol | 2.7.4.6 | 1051653_._4_._peg_._154 | -
ADPribose ribophosphohydrolase | H2O + ADPribose → AMP + 2 H+ + ribose-5-phosphate | cytosol | 3.6.1.-, 3.6.1.13, 3.6.1.21 | 1051653_._4_._peg_._1873 or 1051653_._4_._peg_._347 | -
ATP:deoxyadenosine 5'-phosphotransferase | ATP + Deoxyadenosine ⇌ ADP + H+ + dAMP | cytosol | 2.7.1.76 | 1051653_._4_._peg_._1791 and 1051653_._4_._peg_._1791 | -
ATP:dAMP phosphotransferase | ATP + H+ + dAMP ⇌ ADP + dADP | cytosol | 2.7.4.11, 2.7.4.3 | 1051653_._4_._peg_._498 | -
ATP:dADP phosphotransferase | ATP + dADP ⇌ ADP + dATP | cytosol | 2.7.4.6 | 1051653_._4_._peg_._154 | -
2'-Deoxyadenosine 5'-diphosphate:oxidized-thioredoxin 2'-oxidoreductase | ADP + trdrd → H2O + dADP + trdox | cytosol | 1.17.4.1 | 1051653_._4_._peg_._163 and 1051653_._4_._peg_._313 and 1051653_._4_._peg_._314 | -
ATP:GTP 3'-diphosphotransferase | ATP + GTP ⇌ AMP + 2 H+ + Guanosine 5'-triphosphate,3'-diphosphate | cytosol | 2.7.6.5 | 1051653_._4_._peg_._250 or 1051653_._4_._peg_._3409 | -
ATP diphosphate-lyase (cyclizing; 3',5'-cyclic-AMP-forming) | ATP → PPi + H+ + cAMP | cytosol | 4.6.1.1 | 1051653_._4_._peg_._3410 or 1051653_._4_._peg_._3410 | -
2',3'-Cyclic AMP 3'-nucleotidohydrolase | H2O + 2',3'-Cyclic AMP → H+ + 3'-AMP | cytosol | 3.1.4.16 | 1051653_._4_._peg_._430 | -
2',3'-Cyclic GMP 3'-nucleotidohydrolase | H2O + 2',3'-Cyclic GMP → H+ + Gp | cytosol | 3.1.4.16 | 1051653_._4_._peg_._430 | -
ATP:adenosine 5'-phosphotransferase | ATP + Adenosine ⇌ ADP + AMP + H+ | cytosol | 2.7.1.20, 2.7.1.74 | 1051653_._4_._peg_._1419 | -
2'-Deoxyguanosine 5'-diphosphate:oxidized-thioredoxin 2'-oxidoreductase | GDP + trdrd → H2O + dGDP + trdox | cytosol | 1.17.4.1 | 1051653_._4_._peg_._163 and 1051653_._4_._peg_._313 and 1051653_._4_._peg_._314 | -
5-Hydroxyisourate amidohydrolase | H2O + 5-Hydroxyisourate → H+ + 5-Hydroxy-2-oxo-4-ureido-2,5-dihydro-1H-imidazole-5-carboxylate | cytosol | 3.5.2.17 | 1051653_._4_._peg_._329 | -
rxn04457 | 5-Hydroxy-2-oxo-4-ureido-2,5-dihydro-1H-imidazole-5-carboxylate → CO2 + (R)-Allantoin | cytosol | - | - | -
Deoxyadenosine aminohydrolase | H2O + H+ + Deoxyadenosine → NH3 + Deoxyinosine | cytosol | 3.5.4.4 | 1051653_._4_._peg_._3260 | -
Adenosine aminohydrolase | H2O + H+ + Adenosine → NH3 + Inosine | cytosol | 3.5.4.4 | 1051653_._4_._peg_._3260 | -
2'-Deoxyadenosine 5'-triphosphate:oxydized-thioredoxin 2'-oxidoreductase | ATP + trdrd → H2O + dATP + trdox | cytosol | 1.17.4.2 | 1051653_._4_._peg_._2934 | -

Genes: 1051653_._4_._peg_._1981, 1051653_._4_._peg_._1063, 1051653_._4_._peg_._2077, 1051653_._4_._peg_._2172, 1051653_._4_._peg_._2570, 1051653_._4_._peg_._250, 1051653_._4_._peg_._3400, 1051653_._4_._peg_._498, 1051653_._4_._peg_._2934, 1051653_._4_._peg_._1791, 1051653_._4_._peg_._995, 1051653_._4_._peg_._2203, 1051653_._4_._peg_._2417, 1051653_._4_._peg_._154, 1051653_._4_._peg_._1723, 1051653_._4_._peg_._3063, 1051653_._4_._peg_._2207, 1051653_._4_._peg_._2202, 1051653_._4_._peg_._2567, 1051653_._4_._peg_._2200, 1051653_._4_._peg_._1873, 1051653_._4_._peg_._347, 1051653_._4_._peg_._2199, 1051653_._4_._peg_._3259, 1051653_._4_._peg_._163, 1051653_._4_._peg_._313, 1051653_._4_._peg_._314, 1051653_._4_._peg_._3409, 1051653_._4_._peg_._3410, 1051653_._4_._peg_._430, 1051653_._4_._peg_._2840, 1051653_._4_._peg_._2204, 1051653_._4_._peg_._2205, 1051653_._4_._peg_._2206, 1051653_._4_._peg_._1419, 1051653_._4_._peg_._329, 1051653_._4_._peg_._565, 1051653_._4_._peg_._3260, 1051653_._4_._peg_._2201